One subsystem of Path2Models BMID000000141510, a genome-scale metabolic model of Yersinia pestis (strain Pestoides F): 6 reactions and 7 genes.
The model assigns no subsystems; reactions are grouped by the KEGG pathway of their KEGG reaction, so a group may be only a fragment of its pathway. Arrows are two-way because the pipeline did not curate directions.

reaction | equation | compartment | EC | gene rule | PMID
(S)-3-Hydroxybutanoyl-CoA hydro-lyase | H2O + crotonoyl-CoA(4-) ⇌ (S)-3-hydroxybutanoyl-CoA(4-) | intracellular | 4.2.1.-, 4.2.1.116, 4.2.1.17, 4.2.1.55 | YPDSF_2013 or YPDSF_3386 | -
R07833 | CoA + 3-hydroxy-5- oxohexanoyl-CoA ⇌ acetyl-CoA(4-) + (S)-3-hydroxybutanoyl-CoA(4-) | intracellular | 2.3.1.- | YPDSF_3378 | -
4-Nitrophenyl phosphate phosphohydrolase | H2O + 4-nitrophenyl phosphate ⇌ H(+) + 4-nitrophenolate + phosphate | intracellular | 3.1.3.1, 3.1.3.2, 3.1.3.41 | YPDSF_0845 or YPDSF_1799 | -
Anthranilate,NADH:oxygen oxidoreductase (1,2-hydroxylating, deaminating, decarboxylating) | 3 H(+) + NADH(2-) + anthranilate + dioxygen ⇌ CO(2) + NH4(+) + catechol + NAD(+) | intracellular | 1.14.12.1 | YPDSF_0587 | -
Anthranilate,NADPH:oxygen oxidoreductase (1,2-hydroxylating, deaminating, decarboxylating) | 3 H(+) + anthranilate + dioxygen + NADPH ⇌ CO(2) + NH4(+) + catechol + NADP(+) | intracellular | 1.14.12.1 | YPDSF_0587 | -
Benzoyl phosphate phosphohydrolase | H2O + Benzoyl phosphate ⇌ 2 H(+) + benzoate + phosphate | intracellular | 3.6.1.7 | YPDSF_1528 | -

Genes: YPDSF_2013, YPDSF_3386, YPDSF_0845, YPDSF_1799, YPDSF_0587, YPDSF_1528, YPDSF_3378

Subsystem: Aminobenzoate degradation